iECBD_1354 (pascalaldo/bigg_models_data): Transport, Inner Membrane (part 1 of 2)
Organism: an organism or community that the file does not name
329 reactions and 247 genes.

- 1,2-Diacyl-sn-glycerol (didodecanoyl, n-C12:0) [periplasm] → 1,2-Diacyl-sn-glycerol (didodecanoyl, n-C12:0) [cytosol]. 1,2 diacylglycerol transport via flipping (periplasm to cytoplasm, n-C12:0), no gene assigned.
- 1,2-Diacyl-sn-glycerol (ditetradecanoyl, n-C14:0) [periplasm] → 1,2-Diacyl-sn-glycerol (ditetradecanoyl, n-C14:0) [cytosol]. 1,2 diacylglycerol transport via flipping (periplasm to cytoplasm, n-C14:0), no gene assigned.
- 1,2-Diacyl-sn-glycerol (ditetradec-7-enoyl, n-C14:1) [periplasm] → 1,2-Diacyl-sn-glycerol (ditetradec-7-enoyl, n-C14:1) [cytosol]. 1,2 diacylglycerol transport via flipping (periplasm to cytoplasm, n-C14:1), no gene assigned.
- 1,2-Diacyl-sn-glycerol (dihexadecanoyl, n-C16:0) [periplasm] → 1,2-Diacyl-sn-glycerol (dihexadecanoyl, n-C16:0) [cytosol]. 1,2 diacylglycerol transport via flipping (periplasm to cytoplasm, n-C16:0), no gene assigned.
- 1,2-Diacyl-sn-glycerol (dihexadec-9-enoyl, n-C16:1) [periplasm] → 1,2-Diacyl-sn-glycerol (dihexadec-9-enoyl, n-C16:1) [cytosol]. 1,2 diacylglycerol transport via flipping (periplasm to cytoplasm, n-C16:1), no gene assigned.
- 1,2-Diacyl-sn-glycerol (dioctadecanoyl, n-C18:0) [periplasm] → 1,2-Diacyl-sn-glycerol (dioctadecanoyl, n-C18:0) [cytosol]. 1,2 diacylglycerol transport via flipping (periplasm to cytoplasm, n-C18:0), no gene assigned.
- 1,2-Diacyl-sn-glycerol (dioctadec-11-enoyl, n-C18:1) [periplasm] → 1,2-Diacyl-sn-glycerol (dioctadec-11-enoyl, n-C18:1) [cytosol]. 1,2 diacylglycerol transport via flipping (periplasm to cytoplasm, n-C18:1), no gene assigned.
- (R)-Propane-1,2-diol [periplasm] ⇌ (R)-Propane-1,2-diol [cytosol]. (R)-Propane-1,2-diol facilitated transport (periplasm), no gene assigned.
- (S)-Propane-1,2-diol [periplasm] ⇌ (S)-Propane-1,2-diol [cytosol]. (S)-Propane-1,2-diol facilitated transport (periplasm), no gene assigned.
- 1,4-alpha-D-glucan [periplasm] + H2O [cytosol] + ATP [cytosol] → ADP [cytosol] + Phosphate [cytosol] + 1,4-alpha-D-glucan [cytosol] + H+ [cytosol]. 1,4-alpha-D-glucan transport via ABC system (periplasm), encoded by ECBD_4002 and ECBD_4003 and ECBD_4004 and ECBD_4000.
- 2,3-diaminopropionate [periplasm] + H+ [periplasm] → 2,3-diaminopropionate [cytosol] + H+ [cytosol]. 2,3-diaminopropionate transport in via proton symport, no gene assigned.
- 2-dodecanoyl-sn-glycerol 3-phosphate [periplasm] → 2-dodecanoyl-sn-glycerol 3-phosphate [cytosol]. 2-Acyl-sn-glycero-3-phosphatidate (n-C12:0) transporter via facilitated diffusion (periplasm), encoded by ECBD_0889.
- 2-tetradecanoyl-sn-glycerol 3-phosphate [periplasm] → 2-tetradecanoyl-sn-glycerol 3-phosphate [cytosol]. 2-Acyl-sn-glycero-3-phosphatidate (n-C14:0) transporter via facilitated diffusion (periplasm), encoded by ECBD_0889.
- 2-tetradec-7-enoyl-sn-glycerol 3-phosphate [periplasm] → 2-tetradec-7-enoyl-sn-glycerol 3-phosphate [cytosol]. 2-Acyl-sn-glycero-3-phosphatidate (n-C14:1) transporter via facilitated diffusion (periplasm), encoded by ECBD_0889.
- 2-hexadecanoyl-sn-glycerol 3-phosphate [periplasm] → 2-hexadecanoyl-sn-glycerol 3-phosphate [cytosol]. 2-Acyl-sn-glycero-3-phosphatidate (n-C16:0) transporter via facilitated diffusion (periplasm), encoded by ECBD_0889.
- 2-hexadec-9-enoyl-sn-glycerol 3-phosphate [periplasm] → 2-hexadec-9-enoyl-sn-glycerol 3-phosphate [cytosol]. 2-Acyl-sn-glycero-3-phosphatidate (n-C16:1) transporter via facilitated diffusion (periplasm), encoded by ECBD_0889.
- 2-octadecanoyl-sn-glycerol 3-phosphate [periplasm] → 2-octadecanoyl-sn-glycerol 3-phosphate [cytosol]. 2-Acyl-sn-glycero-3-phosphatidate (n-C18:0) transporter via facilitated diffusion (periplasm), encoded by ECBD_0889.
- 2-octadec-11-enoyl-sn-glycerol 3-phosphate [periplasm] → 2-octadec-11-enoyl-sn-glycerol 3-phosphate [cytosol]. 2-Acyl-sn-glycero-3-phosphatidate (n-C18:1) transporter via facilitated diffusion (periplasm), encoded by ECBD_0889.
- 2-Acyl-sn-glycero-3-phosphoethanolamine (n-C12:0) [periplasm] → 2-Acyl-sn-glycero-3-phosphoethanolamine (n-C12:0) [cytosol]. 2-Acyl-sn-glycero-3-phosphoethanolamine (n-C12:0) transporter via facilitated diffusion (periplasm), encoded by ECBD_0889.
- 2-Acyl-sn-glycero-3-phosphoethanolamine (n-C14:0) [periplasm] → 2-Acyl-sn-glycero-3-phosphoethanolamine (n-C14:0) [cytosol]. 2-Acyl-sn-glycero-3-phosphoethanolamine (n-C14:0) transporter via facilitated diffusion (periplasm), encoded by ECBD_0889.
- 2-Acyl-sn-glycero-3-phosphoethanolamine (n-C14:1) [periplasm] → 2-Acyl-sn-glycero-3-phosphoethanolamine (n-C14:1) [cytosol]. 2-Acyl-sn-glycero-3-phosphoethanolamine (n-C14:1) transporter via facilitated diffusion (periplasm), encoded by ECBD_0889.
- 2-Acyl-sn-glycero-3-phosphoethanolamine (n-C16:0) [periplasm] → 2-Acyl-sn-glycero-3-phosphoethanolamine (n-C16:0) [cytosol]. 2-Acyl-sn-glycero-3-phosphoethanolamine (n-C16:0) transporter via facilitated diffusion (periplasm), encoded by ECBD_0889.
- 2-Acyl-sn-glycero-3-phosphoethanolamine (n-C16:1) [periplasm] → 2-Acyl-sn-glycero-3-phosphoethanolamine (n-C16:1) [cytosol]. 2-Acyl-sn-glycero-3-phosphoethanolamine (n-C16:1) transporter via facilitated diffusion (periplasm), encoded by ECBD_0889.
- 2-Acyl-sn-glycero-3-phosphoethanolamine (n-C18:0) [periplasm] → 2-Acyl-sn-glycero-3-phosphoethanolamine (n-C18:0) [cytosol]. 2-Acyl-sn-glycero-3-phosphoethanolamine (n-C18:0) transporter via facilitated diffusion (periplasm), encoded by ECBD_0889.
- 2-Acyl-sn-glycero-3-phosphoethanolamine (n-C18:1) [periplasm] → 2-Acyl-sn-glycero-3-phosphoethanolamine (n-C18:1) [cytosol]. 2-Acyl-sn-glycero-3-phosphoethanolamine (n-C18:1) transporter via facilitated diffusion (periplasm), encoded by ECBD_0889.
- 2-Acyl-sn-glycero-3-phosphoglycerol (n-C12:0) [periplasm] → 2-Acyl-sn-glycero-3-phosphoglycerol (n-C12:0) [cytosol]. 2-Acyl-sn-glycero-3-phosphoglycerol (n-C12:0) transporter via facilitated diffusion (periplasm), encoded by ECBD_0889.
- 2-Acyl-sn-glycero-3-phosphoglycerol (n-C14:0) [periplasm] → 2-Acyl-sn-glycero-3-phosphoglycerol (n-C14:0) [cytosol]. 2-Acyl-sn-glycero-3-phosphoglycerol (n-C14:0) transporter via facilitated diffusion (periplasm), encoded by ECBD_0889.
- 2-Acyl-sn-glycero-3-phosphoglycerol (n-C14:1) [periplasm] → 2-Acyl-sn-glycero-3-phosphoglycerol (n-C14:1) [cytosol]. 2-Acyl-sn-glycero-3-phosphoglycerol (n-C14:1) transporter via facilitated diffusion (periplasm), encoded by ECBD_0889.
- 2-Acyl-sn-glycero-3-phosphoglycerol (n-C16:0) [periplasm] → 2-Acyl-sn-glycero-3-phosphoglycerol (n-C16:0) [cytosol]. 2-Acyl-sn-glycero-3-phosphoglycerol (n-C16:0) transporter via facilitated diffusion (periplasm), encoded by ECBD_0889.
- 2-Acyl-sn-glycero-3-phosphoglycerol (n-C16:1) [periplasm] → 2-Acyl-sn-glycero-3-phosphoglycerol (n-C16:1) [cytosol]. 2-Acyl-sn-glycero-3-phosphoglycerol (n-C16:1) transporter via facilitated diffusion (periplasm), encoded by ECBD_0889.
- 2-Acyl-sn-glycero-3-phosphoglycerol (n-C18:0) [periplasm] → 2-Acyl-sn-glycero-3-phosphoglycerol (n-C18:0) [cytosol]. 2-Acyl-sn-glycero-3-phosphoglycerol (n-C18:0) transporter via facilitated diffusion (periplasm), encoded by ECBD_0889.
- 2-Acyl-sn-glycero-3-phosphoglycerol (n-C18:1) [periplasm] → 2-Acyl-sn-glycero-3-phosphoglycerol (n-C18:1) [cytosol]. 2-Acyl-sn-glycero-3-phosphoglycerol (n-C18:1) transporter via facilitated diffusion (periplasm), encoded by ECBD_0889.
- 3-Hydroxypropanoate [cytosol] + H+ [cytosol] → H+ [periplasm] + 3-Hydroxypropanoate [periplasm]. 3-hydroxypropionate transport via proton symport (periplasm), no gene assigned.
- H+ [periplasm] + 5-Dehydro-D-gluconate [periplasm] ⇌ H+ [cytosol] + 5-Dehydro-D-gluconate [cytosol]. 5-Dehydro-D-gluconate transport via proton symport, reversible (periplasm), encoded by ECBD_3771.
- 5-Methylthio-D-ribose [cytosol] + H+ [cytosol] → H+ [periplasm] + 5-Methylthio-D-ribose [periplasm]. 5-Methylthio-D-ribose transport via proton symport (periplasm), no gene assigned.
- H+ [periplasm] + Acetoacetate [periplasm] ⇌ Acetoacetate [cytosol] + H+ [cytosol]. acetoacetate transport via proton symport  (periplasm), encoded by ECBD_1436.
- Acetaldehyde [periplasm] ⇌ Acetaldehyde [cytosol]. acetaldehyde reversible transport (periplasm), spontaneous (no gene).
- Phosphoenolpyruvate [cytosol] + N-Acetyl-D-glucosamine [periplasm] → N-Acetyl-D-glucosamine 6-phosphate [cytosol] + Pyruvate [cytosol]. N-Acetyl-D-glucosamine transport via PEP:Pyr PTS  (periplasm), encoded by (ECBD_1264 and ECBD_2500 and ECBD_1266 and ECBD_1265) or (ECBD_2983 and ECBD_1266 and ECBD_1265).
- H+ [periplasm] + Pyruvate [periplasm] ⇌ Pyruvate [cytosol] + H+ [cytosol]. pyruvate reversible transport via proton symport (periplasm), no gene assigned.
- Phosphoenolpyruvate [cytosol] + N-Acetyl-D-mannosamine [periplasm] → N-Acetyl-D-mannosamine 6-phosphate [cytosol] + Pyruvate [cytosol]. N-acetyl-D-mannosamine transport via PTS  (periplasm), encoded by ECBD_1824 and ECBD_1823 and ECBD_1822 and ECBD_1266 and ECBD_1265.
- Phosphoenolpyruvate [cytosol] + N-Acetylmuramate [periplasm] → N-acetylmuramate 6-phosphate [cytosol] + Pyruvate [cytosol]. N-acetylmuramate transport via PEP:Pyr PTS (periplasm), encoded by ECBD_1264 and ECBD_1252 and ECBD_1266 and ECBD_1265.
- H+ [periplasm] + N-Acetylneuraminate [periplasm] → N-Acetylneuraminate [cytosol] + H+ [cytosol]. N-acetylneuraminate proton symport (periplasm), encoded by ECBD_0523.
- O-Acetyl-L-serine [cytosol] → O-Acetyl-L-serine [periplasm]. O-Acetyl-L-serine export via facilitated transport, encoded by ECBD_1102 or ECBD_2107.
- H+ [periplasm] + Acetate [periplasm] ⇌ Acetate [cytosol] + H+ [cytosol]. acetate reversible transport via proton symport (periplasm), no gene assigned.
- Sodium [periplasm] + Acetate [periplasm] → Acetate [cytosol] + Sodium [cytosol]. Na+/Acetate symport (periplasm), encoded by ECBD_3965.
- Adenine [periplasm] + H+ [periplasm] ⇌ Adenine [cytosol] + H+ [cytosol]. adenine transport via proton symport (reversible) (periplasm), encoded by ECBD_0070 or ECBD_0039.
- H+ [periplasm] + Adenosine [periplasm] → Adenosine [cytosol] + H+ [cytosol]. adenosine transport in via proton symport (periplasm), encoded by nupG or ECBD_1280.
- Adenosylcobalamin [periplasm] + H2O [cytosol] + ATP [cytosol] → ADP [cytosol] + Phosphate [cytosol] + Adenosylcobalamin [cytosol] + H+ [cytosol]. Adenosylcobalamin transport via ABC system (periplasm), encoded by ECBD_1934 and ECBD_1936 and ECBD_3460.
- H+ [periplasm] + 2-Oxoglutarate [periplasm] ⇌ 2-Oxoglutarate [cytosol] + H+ [cytosol]. 2-oxoglutarate reversible transport via symport (periplasm), encoded by ECBD_1093.
- D-Alanyl-D-alanine [periplasm] + H2O [cytosol] + ATP [cytosol] → ADP [cytosol] + Phosphate [cytosol] + D-Alanyl-D-alanine [cytosol] + H+ [cytosol]. D-alanyl-D-alanine (DalaDala) transport via ABC system (periplasm), encoded by (ECBD_2152 and ECBD_2153 and ECBD_2154 and ECBD_2155 and ECBD_2156) or (ECBD_0192 and ECBD_0193 and ECBD_0194 and ECBD_0195 and ECBD_0196).
- L-Alanine [periplasm] + H2O [cytosol] + ATP [cytosol] → L-Alanine [cytosol] + ADP [cytosol] + Phosphate [cytosol] + H+ [cytosol]. L-alanine transport via ABC system (periplasm), encoded by ECBD_0287 and ECBD_0286 and ECBD_0284 and ECBD_0281 and ECBD_0285.
- L-Alanine [periplasm] + H+ [periplasm] ⇌ L-Alanine [cytosol] + H+ [cytosol]. L-alanine reversible transport via proton symport (periplasm), no gene assigned.
- L-Alanine [periplasm] + H+ [periplasm] → L-Alanine [cytosol] + H+ [cytosol]. L-alanine transport in via proton symport (periplasm), encoded by ECBD_3821.
- L-Alanine [periplasm] + Sodium [periplasm] → Sodium [cytosol] + L-Alanine [cytosol]. L-alanine transport in via sodium symport (periplasm), encoded by ECBD_3611.
- Allantoin [periplasm] + H+ [periplasm] ⇌ H+ [cytosol] + Allantoin [cytosol]. allantoin transport in via proton symport (periplasm), encoded by ECBD_3147.
- D-Allose [periplasm] + ATP [cytosol] + H2O [cytosol] → D-Allose [cytosol] + ADP [cytosol] + Phosphate [cytosol] + H+ [cytosol]. D-allose transport via ABC system (periplasm), encoded by ECBD_3943 and ECBD_3942 and ECBD_3944.
- Aerobactin [periplasm] + H2O [cytosol] + ATP [cytosol] → ADP [cytosol] + Phosphate [cytosol] + Aerobactin [cytosol] + H+ [cytosol]. aerobactin transport via ABC system (periplasm), encoded by ECBD_3465 and ECBD_3467 and ECBD_3466.
- Phosphoenolpyruvate [cytosol] + Arbutin [periplasm] → Pyruvate [cytosol] + Arbutin 6-phosphate [cytosol]. arbutin transport via PEP:Pyr PTS (periplasm), encoded by (ECBD_4310 and ECBD_1266 and ECBD_1265) or (ECBD_1010 and ECBD_1266 and ECBD_1265).
- L-Ascorbate [periplasm] + Phosphoenolpyruvate [cytosol] → L-ascorbate-6-phosphate [cytosol] + Pyruvate [cytosol]. L-ascorbate transport via PEP:Pyr PTS (periplasm), encoded by ECBD_1266 and ECBD_1265 and ECBD_3839 and ECBD_3840 and ECBD_3841.
- L-Asparagine [periplasm] + H2O [cytosol] + ATP [cytosol] → ADP [cytosol] + Phosphate [cytosol] + L-Asparagine [cytosol] + H+ [cytosol]. L-asparagine transport via ABC system (periplasm), no gene assigned.
- H+ [periplasm] + L-Asparagine [periplasm] ⇌ L-Asparagine [cytosol] + H+ [cytosol]. L-asparagine reversible transport via proton symport (periplasm), encoded by ECBD_2186.
- arsenite [cytosol] + H2O [cytosol] + ATP [cytosol] → ADP [cytosol] + arsenite [periplasm] + Phosphate [cytosol] + H+ [cytosol]. arsenite efflux via ATP hydrolysis (periplasm) (EC 3.6.3.16), encoded by ECBD_0238.
- L-Aspartate [periplasm] + H2O [cytosol] + ATP [cytosol] → ADP [cytosol] + Phosphate [cytosol] + H+ [cytosol] + L-Aspartate [cytosol]. L-aspartate transport via ABC system (periplasm) (EC 3.6.3.21), encoded by ECBD_2996 and ECBD_2997 and ECBD_2998 and gltL.
- H+ [periplasm] + L-Aspartate [periplasm] ⇌ H+ [cytosol] + L-Aspartate [cytosol]. L-aspartate transport in via proton symport (periplasm) reversible, no gene assigned.
- L-Aspartate [periplasm] + Succinate [cytosol] ⇌ Succinate [periplasm] + L-Aspartate [cytosol]. succinate:aspartate antiporter (periplasm), encoded by ECBD_3893 or ECBD_3908 or ECBD_3029. Closed in the default model.
- 2 H+ [periplasm] + Succinate [periplasm] → 2 H+ [cytosol] + Succinate [cytosol]. succinate transport via proton symport (2 H) (periplasm), encoded by ECBD_0211.
- Succinate [cytosol] + Citrate [periplasm] → Citrate [cytosol] + Succinate [periplasm]. Citrate transport via succinate antiport (periplasm), encoded by ECBD_3040.
- Citrate [cytosol] + H+ [periplasm] → H+ [cytosol] + Citrate [periplasm]. citrate transport out via proton antiport (periplasm), no gene assigned.
- 3 H+ [periplasm] + Succinate [periplasm] → 3 H+ [cytosol] + Succinate [cytosol]. Succintate transport via proton symport (3 H) (periplasm), encoded by ECBD_3908 or ECBD_3893.
- H+ [periplasm] + Succinate [cytosol] → H+ [cytosol] + Succinate [periplasm]. succinate transport out via proton antiport (periplasm), no gene assigned.
- Fumarate [periplasm] + Succinate [cytosol] ⇌ Fumarate [cytosol] + Succinate [periplasm]. succinate:fumarate antiporter (periplasm), encoded by ECBD_3908 or ECBD_3029 or ECBD_3893. Closed in the default model.
- L-Malate [periplasm] + Succinate [cytosol] ⇌ L-Malate [cytosol] + Succinate [periplasm]. succinate:malate antiporter (periplasm), encoded by ECBD_3893 or ECBD_3908 or ECBD_3029. Closed in the default model.
- H+ [periplasm] + L-Malate [cytosol] → L-Malate [periplasm] + H+ [cytosol]. L-malate transport out via proton antiport (periplasm), no gene assigned.
- 2 H+ [periplasm] + L-Malate [periplasm] → L-Malate [cytosol] + 2 H+ [cytosol]. Malate transport via proton symport (2 H) (periplasm), encoded by ECBD_0211.
- 3 H+ [periplasm] + L-Malate [periplasm] → L-Malate [cytosol] + 3 H+ [cytosol]. Malate transport via proton symport (3 H) (periplasm), encoded by ECBD_3908 or ECBD_3893.
- D-tartrate [periplasm] + Succinate [cytosol] ⇌ Succinate [periplasm] + D-tartrate [cytosol]. succinate:D-tartrate antiporter (periplasm), encoded by ECBD_3908. Closed in the default model.
- L-tartrate [periplasm] + Succinate [cytosol] ⇌ L-tartrate [cytosol] + Succinate [periplasm]. Tartrate/succinate antiporter (periplasm), encoded by ECBD_0678.
- 2 H+ [periplasm] + L-Aspartate [periplasm] → 2 H+ [cytosol] + L-Aspartate [cytosol]. Aspartate transport via proton symport (2 H) (periplasm), encoded by ECBD_0211.
- 3 H+ [periplasm] + L-Aspartate [periplasm] → 3 H+ [cytosol] + L-Aspartate [cytosol]. L-asparate transport via proton symport (3 H) (periplasm), encoded by ECBD_3893 or ECBD_3908.
- H+ [periplasm] + L-Aspartate [periplasm] → H+ [cytosol] + L-Aspartate [cytosol]. L-aspartate transport in via proton symport (periplasm), encoded by ECBD_3955.
- H+ [periplasm] + beta-Alanine [periplasm] → beta-Alanine [cytosol] + H+ [cytosol]. beta-alanine transport in via proton symport (periplasm), encoded by ECBD_3821.
- Biotin [periplasm] + H+ [periplasm] → H+ [cytosol] + Biotin [cytosol]. Biotin transport via proton symport (periplasm), no gene assigned.
- butanesulfonate [periplasm] + H2O [cytosol] + ATP [cytosol] → ADP [cytosol] + Phosphate [cytosol] + butanesulfonate [cytosol] + H+ [cytosol]. butanesulfonate transport via ABC system (periplasm), encoded by (ECBD_2659 and ECBD_2662 and ECBD_2661) or (ECBD_3296 and ECBD_3295 and ECBD_3294).
- H+ [periplasm] + Butyrate (n-C4:0) [periplasm] ⇌ Butyrate (n-C4:0) [cytosol] + H+ [cytosol]. Butyrate transport via proton symport, reversible (periplasm), encoded by ECBD_1436.
- Cobinamide [periplasm] + H2O [cytosol] + ATP [cytosol] → ADP [cytosol] + Phosphate [cytosol] + Cobinamide [cytosol] + H+ [cytosol]. Cobinamide transport via ABC system (uptake, periplasm) (EC 3.6.3.33), encoded by ECBD_1934 and ECBD_1936 and ECBD_3460.
- Cob(I)alamin [periplasm] + H2O [cytosol] + ATP [cytosol] → ADP [cytosol] + Phosphate [cytosol] + H+ [cytosol] + Cob(I)alamin [cytosol]. Cob(1)alamin transport via ABC system (periplasm) (EC 3.6.3.33), encoded by ECBD_1934 and ECBD_1936 and ECBD_3460.
- Cys-Gly [periplasm] + H2O [cytosol] + ATP [cytosol] → ADP [cytosol] + Cys-Gly [cytosol] + Phosphate [cytosol] + H+ [cytosol]. L-Cysteinylglycine (Cys-Gly) transport via ABC system (periplasm), encoded by ECBD_0192 and ECBD_0193 and ECBD_0194 and ECBD_0195 and ECBD_0196.
- ATP [cytosol] + H2O [cytosol] + Choline [periplasm] → ADP [cytosol] + Phosphate [cytosol] + Choline [cytosol] + H+ [cytosol]. choline transport via ABC system (periplasm), encoded by ECBD_1530 and ECBD_1529 and ECBD_1528 and ECBD_1527.
- H+ [periplasm] + Choline [periplasm] → Choline [cytosol] + H+ [cytosol]. choline transport via proton symport (periplasm), encoded by ECBD_3344 or yeaV.
- Phosphoenolpyruvate [cytosol] + N,N'-diacetylchitobiose [periplasm] → diacetylchitobiose-6-phosphate [cytosol] + Pyruvate [cytosol]. chitobiose transport via PEP:Pyr PTS (periplasm), encoded by ECBD_1265.
- CO2 [periplasm] ⇌ CO2 [cytosol]. CO2 transporter via diffusion (periplasm), spontaneous (no gene).
- ATP [cytosol] + H2O [cytosol] + coprogen [periplasm] → coprogen [cytosol] + H+ [cytosol] + ADP [cytosol] + Phosphate [cytosol]. coprogen transport via ABC system (periplasm), encoded by ECBD_3465 and ECBD_3467 and ECBD_3466.
- L-Carnitine [periplasm] + H2O [cytosol] + ATP [cytosol] → ADP [cytosol] + L-Carnitine [cytosol] + Phosphate [cytosol] + H+ [cytosol]. L-carnitine transport via ABC system (periplasm), encoded by ECBD_1042 and ECBD_1041 and ECBD_1040.
- H+ [periplasm] + L-Carnitine [periplasm] ⇌ L-Carnitine [cytosol] + H+ [cytosol]. L-carnitine outward transport (H+ antiport), encoded by ECBD_3920.
- L-Carnitine [periplasm] + gamma-butyrobetaine [cytosol] → gamma-butyrobetaine [periplasm] + L-Carnitine [cytosol]. Carnitine/butyrobetaine antiporter (periplasm), encoded by ECBD_3575.
- H+ [periplasm] + Cytosine [periplasm] → Cytosine [cytosol] + H+ [cytosol]. cytosine transport in via proton symport (periplasm), encoded by ECBD_3321.
- crotonobetaine [periplasm] + H2O [cytosol] + ATP [cytosol] → ADP [cytosol] + Phosphate [cytosol] + crotonobetaine [cytosol] + H+ [cytosol]. crotonobetaine transport via ABC system (periplasm), encoded by ECBD_1042 and ECBD_1041 and ECBD_1040.
- H+ [periplasm] + crotonobetaine [periplasm] ⇌ H+ [cytosol] + crotonobetaine [cytosol]. cronobetaine outward transport (H+ antiport), encoded by ECBD_3920.
- H+ [periplasm] + Cyanate [periplasm] → Cyanate [cytosol] + H+ [cytosol]. Cyanate transport via proton symport (periplasm), encoded by ECBD_3316.
- D-Cysteine [periplasm] + ATP [cytosol] + H2O [cytosol] → ADP [cytosol] + Phosphate [cytosol] + D-Cysteine [cytosol] + H+ [cytosol]. D-cysteine uptake via ABC system (periplasm), no gene assigned.
- H+ [periplasm] + Cytidine [periplasm] → Cytidine [cytosol] + H+ [cytosol]. cytidine transport in via proton symport (periplasm), encoded by ECBD_1280 or nupG.
- H+ [periplasm] + D-Lactate [periplasm] ⇌ H+ [cytosol] + D-Lactate [cytosol]. D-lactate transport via proton symport (periplasm), encoded by ECBD_0122 or ECBD_0764.
- H+ [periplasm] + Deoxyadenosine [periplasm] → Deoxyadenosine [cytosol] + H+ [cytosol]. deoxyadenosine transport in via proton symport (periplasm), encoded by nupG or ECBD_1280.
- H+ [periplasm] + D-Alanine [periplasm] → D-Alanine [cytosol] + H+ [cytosol]. D-alanine transport in via proton symport (periplasm), encoded by ECBD_3821.
- ATP [cytosol] + meso-2,6-Diaminoheptanedioate [periplasm] + H2O [cytosol] → ADP [cytosol] + meso-2,6-Diaminoheptanedioate [cytosol] + Phosphate [cytosol] + H+ [cytosol]. M-diaminopimelic acid ABC transport (periplasm), no gene assigned.
- H+ [periplasm] + Deoxycytidine [periplasm] → Deoxycytidine [cytosol] + H+ [cytosol]. deoxycytidine transport in via proton symport (periplasm), encoded by ECBD_1280 or nupG.
- H+ [periplasm] + 2-Dehydro-3-deoxy-D-gluconate [periplasm] ⇌ 2-Dehydro-3-deoxy-D-gluconate [cytosol] + H+ [cytosol]. 2-dehydro-3-deoxy-D-gluconate transport via proton symport, reversible (periplasm), encoded by ECBD_4114.
- H+ [periplasm] + Deoxyguanosine [periplasm] → Deoxyguanosine [cytosol] + H+ [cytosol]. deoxyguanosine transport in via proton symport (periplasm), encoded by nupG.
- Dihydroxyacetone [periplasm] ⇌ Dihydroxyacetone [cytosol]. Dihydroxyacetone transport via facilitated diffusion (periplasm), no gene assigned.
- H+ [periplasm] + Deoxyinosine [periplasm] → H+ [cytosol] + Deoxyinosine [cytosol]. deoxyinosine transport in via proton symport (periplasm), encoded by nupG.
- Dimethyl sulfoxide [periplasm] ⇌ Dimethyl sulfoxide [cytosol]. Dimethyl sulfoxide transport via diffusion (periplasm), spontaneous (no gene).
- H+ [periplasm] + D-Serine [periplasm] → D-Serine [cytosol] + H+ [cytosol]. D-serine transport in via proton symport (periplasm), encoded by ECBD_3821.
- H+ [periplasm] + Deoxyuridine [periplasm] → Deoxyuridine [cytosol] + H+ [cytosol]. deoxyuridine transport in via proton symport (periplasm), encoded by nupG or ECBD_1280.
- H+ [periplasm] + Ethanolamine [periplasm] → H+ [cytosol] + Ethanolamine [cytosol]. ethanolamine transport in via proton symport, no gene assigned.
- H2O [cytosol] + ATP [cytosol] + ethanesulfonate [periplasm] → ADP [cytosol] + Phosphate [cytosol] + ethanesulfonate [cytosol] + H+ [cytosol]. ethanesulfonate transport via ABC system (periplasm), encoded by ECBD_2659 and ECBD_2662 and ECBD_2661.
- Ethanol [periplasm] ⇌ Ethanol [cytosol]. ethanol reversible transport via diffusion (periplasm), spontaneous (no gene).
- D-Fructose 6-phosphate [periplasm] + 2 Phosphate [cytosol] → 2 Phosphate [periplasm] + D-Fructose 6-phosphate [cytosol]. Fructose-6-phosphate transport via phosphate antiport (periplasm), encoded by ECBD_0037.
- Formaldehyde [periplasm] ⇌ Formaldehyde [cytosol]. formaldehyde transport via diffusion (periplasm), spontaneous (no gene).
- H+ [periplasm] + Enterochelin [cytosol] → Enterochelin [periplasm] + H+ [cytosol]. enterochelin transport (secretion), encoded by ECBD_3064.
- H+ [periplasm] + fructoselysine [periplasm] → H+ [cytosol] + fructoselysine [cytosol]. Fructoselysine transport via proton symport (periplasm), encoded by ECBD_0378.
- H+ [periplasm] + D-Fructuronate [periplasm] ⇌ D-Fructuronate [cytosol] + H+ [cytosol]. D-fructuronate transport via proton symport, reversible (periplasm), encoded by ECBD_3714.
- Phosphoenolpyruvate [cytosol] + D-Fructose [periplasm] → D-Fructose 6-phosphate [cytosol] + Pyruvate [cytosol]. Fructose transport via PEP:Pyr PTS (f6p generating) (periplasm), encoded by ECBD_1824 and ECBD_1823 and ECBD_1822 and ECBD_1266 and ECBD_1265.
- Phosphoenolpyruvate [cytosol] + D-Fructose [periplasm] → D-Fructose 1-phosphate [cytosol] + Pyruvate [cytosol]. D-fructose transport via PEP:Pyr PTS (periplasm), encoded by ECBD_1491 and ECBD_1489 and ECBD_1266 and ECBD_1265.
- Fumarate [periplasm] + 2 H+ [periplasm] → Fumarate [cytosol] + 2 H+ [cytosol]. Fumarate transport via proton symport (2 H) (periplasm), encoded by ECBD_0211.
- Fumarate [periplasm] + 3 H+ [periplasm] → Fumarate [cytosol] + 3 H+ [cytosol]. Fumarate transport via proton symport (3 H) (periplasm), encoded by ECBD_3893 or ECBD_3908 or ECBD_3029.
- sn-Glycero-3-phosphocholine [periplasm] + H2O [cytosol] + ATP [cytosol] → ADP [cytosol] + H+ [cytosol] + Phosphate [cytosol] + sn-Glycero-3-phosphocholine [cytosol]. sn-glycerol-3-phosphocholine transport via ABC system (periplasm), encoded by ECBD_0289 and ECBD_0288 and ECBD_0291 and ECBD_0290.
- sn-Glycero-3-phosphoethanolamine [periplasm] + H2O [cytosol] + ATP [cytosol] → ADP [cytosol] + Phosphate [cytosol] + sn-Glycero-3-phosphoethanolamine [cytosol] + H+ [cytosol]. sn-glycerol-3-phosphoethanolamine transport via ABC system (periplasm), encoded by ECBD_0289 and ECBD_0288 and ECBD_0291 and ECBD_0290.
- ATP [cytosol] + H2O [cytosol] + Glycerophosphoglycerol [periplasm] → ADP [cytosol] + Phosphate [cytosol] + Glycerophosphoglycerol [cytosol] + H+ [cytosol]. sn-glycerol-3-phosphoglycerol transport via ABC system (periplasm), encoded by ECBD_0289 and ECBD_0288 and ECBD_0291 and ECBD_0290.
- ATP [cytosol] + sn-Glycero-3-phospho-1-inositol [periplasm] + H2O [cytosol] → ADP [cytosol] + Phosphate [cytosol] + sn-Glycero-3-phospho-1-inositol [cytosol] + H+ [cytosol]. sn-glycerol-3-phosphoethanolamine transport via ABC system (periplasm), encoded by ECBD_0289 and ECBD_0288 and ECBD_0291 and ECBD_0290.
- Glycerophosphoserine [periplasm] + ATP [cytosol] + H2O [cytosol] → ADP [cytosol] + Phosphate [cytosol] + H+ [cytosol] + Glycerophosphoserine [cytosol]. sn-glycerol-3-phosphoserine transport via ABC system (periplasm), encoded by ECBD_0289 and ECBD_0288 and ECBD_0291 and ECBD_0290.
- D-Glucose 6-phosphate [periplasm] + 2 Phosphate [cytosol] → 2 Phosphate [periplasm] + D-Glucose 6-phosphate [cytosol]. Glucose-6-phosphate transport via phosphate antiport (periplasm), encoded by ECBD_0037.
- H+ [periplasm] + L-Galactonate [periplasm] → L-Galactonate [cytosol] + H+ [cytosol]. L-galactonate transport via proton symport (periplasm), encoded by ECBD_3663.
- H+ [periplasm] + D-Galactonate [periplasm] → D-Galactonate [cytosol] + H+ [cytosol]. D-galactonate transport via proton symport (periplasm), encoded by ECBD_0012.
- H+ [periplasm] + D-Galactarate [periplasm] ⇌ D-Galactarate [cytosol] + H+ [cytosol]. D-galactarte transport via proton symport, reversible (periplasm), encoded by ECBD_0940 or ECBD_0615.
- Phosphoenolpyruvate [cytosol] + Galactitol [periplasm] → Galactitol 1-phosphate [cytosol] + Pyruvate [cytosol]. Galactitol transport via PEP:Pyr PTS (periplasm), encoded by ECBD_1563 and ECBD_1564 and ECBD_1565 and ECBD_1266 and ECBD_1265.
- D-Galacturonate [periplasm] + H+ [periplasm] ⇌ D-Galacturonate [cytosol] + H+ [cytosol]. D-galacturonate transport via proton symport, reversible (periplasm), encoded by ECBD_0647.
- D-Galactose [periplasm] + ATP [cytosol] + H2O [cytosol] → ADP [cytosol] + H+ [cytosol] + Phosphate [cytosol] + D-Galactose [cytosol]. D-galactose transport via ABC system (periplasm) (EC 3.6.3.17), encoded by (ECBD_1509 and mglB and ECBD_1510) or (ECBD_3803 and ECBD_3806 and ECBD_3805 and ECBD_3804).
- D-Galactose [periplasm] + H+ [periplasm] → D-Galactose [cytosol] + H+ [cytosol]. D-galactose transport in via proton symport (periplasm), encoded by ECBD_0797.
- 2 Phosphate [cytosol] + D-Glucosamine 6-phosphate [periplasm] → 2 Phosphate [periplasm] + D-Glucosamine 6-phosphate [cytosol]. D-Glucosamine 6-phosphate transport via phosphate antiport (periplasm), encoded by ECBD_0037.
- Phosphoenolpyruvate [cytosol] + D-Glucosamine [periplasm] → D-Glucosamine 6-phosphate [cytosol] + Pyruvate [cytosol]. D-glucosamine transport via PEP:Pyr PTS (periplasm), encoded by ECBD_1824 and ECBD_1823 and ECBD_1822 and ECBD_1266 and ECBD_1265.
- H+ [periplasm] + D-Gluconate [periplasm] ⇌ D-Gluconate [cytosol] + H+ [cytosol]. D-gluconate transport via proton symport, reversible (periplasm), encoded by ECBD_3714 or ECBD_0307 or ECBD_0330 or ECBD_3771.
- H+ [periplasm] + D-Glucarate [periplasm] ⇌ D-Glucarate [cytosol] + H+ [cytosol]. D-glucarate transport via proton symport, reversible (periplasm), encoded by ECBD_0615 or ECBD_0940.
- H+ [periplasm] + D-Glucuronate [periplasm] ⇌ D-Glucuronate [cytosol] + H+ [cytosol]. D-glucuronate transport via proton symport, reversible (periplasm), encoded by ECBD_4114 or ECBD_0647.
- D-Glucose [periplasm] + ATP [cytosol] + H2O [cytosol] → ADP [cytosol] + D-Glucose [cytosol] + Phosphate [cytosol] + H+ [cytosol]. D-glucose transport via ABC system (periplasm) (EC 3.6.3.17), encoded by ECBD_1509 and mglB and ECBD_1510.
- Phosphoenolpyruvate [cytosol] + D-Glucose [periplasm] → D-Glucose 6-phosphate [cytosol] + Pyruvate [cytosol]. D-glucose transport via PEP:Pyr PTS (periplasm), encoded by (ECBD_1264 and ECBD_2024 and ECBD_1266 and ECBD_1265) or (ECBD_1264 and ECBD_2500 and ECBD_1266 and ECBD_1265) or (ECBD_1824 and ECBD_1823 and ECBD_1822 and ECBD_1266 and ECBD_1265).
- H+ [periplasm] + D-Glucose [periplasm] → D-Glucose [cytosol] + H+ [cytosol]. D-glucose transport in via proton symport (periplasm), encoded by ECBD_0797.
- L-Glutamine [periplasm] + H2O [cytosol] + ATP [cytosol] → ADP [cytosol] + Phosphate [cytosol] + L-Glutamine [cytosol] + H+ [cytosol]. L-glutamine transport via ABC system (periplasm) (EC 3.6.3.21), encoded by ECBD_2812 and ECBD_2813 and ECBD_2814.
- L-Glutamate [periplasm] + H2O [cytosol] + ATP [cytosol] → ADP [cytosol] + Phosphate [cytosol] + H+ [cytosol] + L-Glutamate [cytosol]. L-glutamate transport via ABC system (periplasm) (EC 3.6.3.21), encoded by ECBD_2996 and ECBD_2997 and ECBD_2998 and gltL.
- L-Glutamate [periplasm] + 4-Aminobutanoate [cytosol] ⇌ 4-Aminobutanoate [periplasm] + L-Glutamate [cytosol]. 4-aminobutyrate/glutamate antiport (periplasm), encoded by ECBD_2147.
- 4-Aminobutanoate [periplasm] + H+ [periplasm] → 4-Aminobutanoate [cytosol] + H+ [cytosol]. 4-aminobutyrate transport in via proton symport (periplasm), encoded by ECBD_1056.
- H+ [periplasm] + L-Glutamate [periplasm] ⇌ H+ [cytosol] + L-Glutamate [cytosol]. L-glutamate transport via proton symport, reversible (periplasm), encoded by ECBD_3955.
- Sodium [periplasm] + L-Glutamate [periplasm] → Sodium [cytosol] + L-Glutamate [cytosol]. Na+/glutamate symport (periplasm), encoded by ECBD_0071.
- D-Glyceraldehyde [periplasm] ⇌ D-Glyceraldehyde [cytosol]. Glyceraldehyde facilitated diffusion (periplasm), encoded by ECBD_4097.
- ATP [cytosol] + H2O [cytosol] + Glycine betaine [periplasm] → ADP [cytosol] + Phosphate [cytosol] + Glycine betaine [cytosol] + H+ [cytosol]. Glycine betaine transport via ABC system (periplasm), encoded by ECBD_1530 and ECBD_1529 and ECBD_1528 and ECBD_1527.
- Glycine betaine [periplasm] + H+ [periplasm] → H+ [cytosol] + Glycine betaine [cytosol]. Glycine betaine transport via proton symport (periplasm), encoded by yeaV or ECBD_3920.
- Glycerol 2-phosphate [periplasm] + H2O [cytosol] + ATP [cytosol] → ADP [cytosol] + Phosphate [cytosol] + Glycerol 2-phosphate [cytosol] + H+ [cytosol]. sn-Glycerol 2-phosphate transport via ABC system (periplasm), encoded by ECBD_0289 and ECBD_0288 and ECBD_0291 and ECBD_0290.
- Glycerol 3-phosphate [periplasm] + H2O [cytosol] + ATP [cytosol] → ADP [cytosol] + Glycerol 3-phosphate [cytosol] + Phosphate [cytosol] + H+ [cytosol]. sn-Glycerol 3-phosphate transport via ABC system (periplasm) (EC 3.6.3.20), encoded by ECBD_0289 and ECBD_0288 and ECBD_0291 and ECBD_0290.
- Phosphate [cytosol] + Glycerol 3-phosphate [periplasm] → Phosphate [periplasm] + Glycerol 3-phosphate [cytosol]. Glycerol-3-phosphate : phosphate antiporter (periplasm), encoded by ECBD_1420.
- H+ [periplasm] + (R)-Glycerate [periplasm] ⇌ (R)-Glycerate [cytosol] + H+ [cytosol]. D-glycerate transport via proton symport, reversible (periplasm), encoded by ECBD_0940 or ECBD_0615.
- H+ [periplasm] + Glycolate [periplasm] ⇌ H+ [cytosol] + Glycolate [cytosol]. glycolate transport via proton symport, reversible (periplasm), encoded by ECBD_0122 or ECBD_0764.
- Sodium [periplasm] + Glycolate [periplasm] → Sodium [cytosol] + Glycolate [cytosol]. glycolate transport via sodium symport (periplasm), encoded by ECBD_3965.
- Glycerol [cytosol] ⇌ Glycerol [periplasm]. glycerol transport via channel (periplasm), encoded by ECBD_4097 (can also be spontaneous).
- H+ [periplasm] + Glycine [periplasm] → Glycine [cytosol] + H+ [cytosol]. glycine transport in via proton symport (periplasm), encoded by ECBD_3821 or yeaV.
- H+ [periplasm] + Glycine [periplasm] ⇌ Glycine [cytosol] + H+ [cytosol]. glycine reversible transport via proton symport (periplasm), no gene assigned.
- Glycine [periplasm] + Sodium [periplasm] → Sodium [cytosol] + Glycine [cytosol]. glycine transport in via sodium symport (periplasm), encoded by ECBD_3611.
- H+ [periplasm] + Guanosine [periplasm] → Guanosine [cytosol] + H+ [cytosol]. guanosine transport in via proton symport (periplasm), encoded by nupG.
- H+ [periplasm] + Guanine [periplasm] → Guanine [cytosol] + H+ [cytosol]. guanine transport in via proton symport (periplasm), encoded by ECBD_0070.
- Guanine [periplasm] ⇌ Guanine [cytosol]. Guanine transport via diffusion (periplasm), no gene assigned.
- H2O [periplasm] ⇌ H2O [cytosol]. H2O transport via diffusion (periplasm), encoded by ECBD_2719 (can also be spontaneous).
- Hydrogen sulfide [cytosol] → Hydrogen sulfide [periplasm]. h2s transport (periplasm), spontaneous (no gene).
- H2 [periplasm] ⇌ H2 [cytosol]. hydrogen transport diffusion (periplasm), spontaneous (no gene).